Microbial metabolism in diverse environments - Desulfosarcina ovata subsp. sediminis (part 2 of 2)
KEGG pathway dov01120
Organism: Desulfosarcina ovata subsp. sediminis (Prokaryotes > Bacteria > Thermodesulfobacteriota > Desulfosarcina)
The steps and any description are KEGG's general ones. This genome's genes are matched to them by orthology.

[Further reactions]
  2-Hydroxycyclohexane-1-carbonyl-CoA <=> 2-Oxocyclohexane-1-carbonyl-CoA. 2-Hydroxycyclohexane-1-carbonyl-CoA + NAD+ <=> 2-Oxocyclohexane-1-carbonyl-CoA + NADH + H+ (R05582, EC 1.1.1.-). Catalysed by 2-hydroxycyclohexanecarboxyl-CoA dehydrogenase: DSCO28_15420, DSCO28_25930, DSCO28_25960, DSCO28_47460.
  L-Ribulose 5-phosphate <=> D-Xylulose 5-phosphate (R05850, EC 5.1.3.4). Catalysed by L-ribulose-5-phosphate 4-epimerase: DSCO28_69310.
  3-Oxopropanoate <=> Acetyl-CoA. 3-Oxopropanoate + CoA + NAD+ <=> Acetyl-CoA + CO2 + NADH + H+ (R00705, EC 1.2.1.18, 1.2.1.27). Catalysed by malonate-semialdehyde dehydrogenase (acetylating) / methylmalonate-semialdehyde dehydrogenase: DSCO28_43770.
  3-Oxopropanoate <=> Acetyl-CoA. 3-Oxopropanoate + CoA + NADP+ <=> Acetyl-CoA + CO2 + NADPH + H+ (R00706, EC 1.2.1.18). Catalysed by malonate-semialdehyde dehydrogenase (acetylating) / methylmalonate-semialdehyde dehydrogenase: DSCO28_43770.
  D-Fructose 6-phosphate <=> D-Fructose 1,6-bisphosphate. ATP + D-Fructose 6-phosphate <=> ADP + D-Fructose 1,6-bisphosphate (R00756, EC 2.7.1.11). Catalysed by 6-phosphofructokinase 1: pfkA (DSCO28_11780).
  Adenylyl sulfate <=> 3'-Phosphoadenylyl sulfate. ATP + Adenylyl sulfate <=> ADP + 3'-Phosphoadenylyl sulfate (R00509, EC 2.7.1.25). Catalysed by adenylylsulfate kinase: yisZ (DSCO28_64500).
  2-Oxo-2,3-dihydrofuran-5-acetate <=> 3-Oxoadipate. 2-Oxo-2,3-dihydrofuran-5-acetate + H2O <=> 3-Oxoadipate (R02991, EC 3.1.1.24). Catalysed by 3-oxoadipate enol-lactonase: DSCO28_26370, DSCO28_53380.
  Hydroxylamine <=> Nitrite. Hydroxylamine + H2O + 4 Ferricytochrome c <=> Nitrite + 4 Ferrocytochrome c + 5 H+ (R10164, EC 1.7.2.6). Catalysed by hydroxylamine dehydrogenase: DSCO28_29230, DSCO28_72600.
  CO <=> Acetyl-CoA. Acetyl-CoA + Tetrahydrosarcinapterin <=> CoA + 5-Methyl-H4SPT + CO (R10219). Catalysed by acetyl-CoA decarbonylase/synthase, CODH/ACS complex subunit delta: DSCO28_59750; acetyl-CoA decarbonylase/synthase, CODH/ACS complex subunit gamma: DSCO28_59720.
  (Z)-But-2-ene-1,2,3-tricarboxylate <=> (2S,3R)-3-Hydroxybutane-1,2,3-tricarboxylate. (2S,3R)-3-Hydroxybutane-1,2,3-tricarboxylate <=> (Z)-But-2-ene-1,2,3-tricarboxylate + H2O (R04425, EC 4.2.1.99). Catalysed by aconitate hydratase A / 2-methylisocitrate dehydratase: acoA_2.
  Nitric oxide <=> Nitrous oxide. 2 Nitric oxide + 2 Ferrocytochrome c + 2 H+ <=> Nitrous oxide + 2 Ferricytochrome c + H2O (R00294, EC 1.7.2.5). Catalysed by nitric oxide reductase subunit B: norB (DSCO28_72570).
  Acetaldehyde <=> Acetate. Acetaldehyde + NAD+ + H2O <=> Acetate + NADH + H+ (R00710, EC 1.2.1.3). Catalysed by aldehyde dehydrogenase (NAD+): DSCO28_43750.
  Acetate <=> Acetyl-CoA. ATP + Acetate + CoA <=> ADP + Acetyl-CoA + Orthophosphate (R00229, EC 6.2.1.13). Catalysed by acetate---CoA ligase (ADP-forming) subunit beta: DSCO28_17700; acetate---CoA ligase (ADP-forming): DSCO28_33670, DSCO28_43310, DSCO28_52370.
  Acetylene <=> Ethylene. Acetylene + Reduced ferredoxin + 2 H+ + ATP + H2O <=> Ethylene + Oxidized ferredoxin + ADP + Orthophosphate (R05496, EC 1.18.6.1). Catalysed by nitrogenase molybdenum-iron protein alpha chain: nifD (DSCO28_59180); nitrogenase iron protein NifH: DSCO28_25280, nifH (DSCO28_59150); nitrogenase molybdenum-iron protein beta chain: nifK (DSCO28_59190).
  Glycolate <=> Glyoxylate. Glycolate + Oxygen <=> Glyoxylate + Hydrogen peroxide (R00475, EC 1.1.3.15). Catalysed by glycolate dehydrogenase FAD-linked subunit: glcD-2 (DSCO28_47750); glycolate dehydrogenase iron-sulfur subunit: DSCO28_47740, DSCO28_48990.
  Glycolate <=> Glyoxylate. Glycolate + Acceptor <=> Glyoxylate + Reduced acceptor (R00476, EC 1.1.99.14). Catalysed by glycolate dehydrogenase FAD-linked subunit: glcD-2; glycolate dehydrogenase iron-sulfur subunit: DSCO28_47740, DSCO28_48990.
  Succinate <=> Succinyl-CoA. Succinyl-CoA + Acetate <=> Acetyl-CoA + Succinate (R10343, EC 2.8.3.18). Catalysed by succinyl-CoA:acetate CoA-transferase: DSCO28_63970.
  Pyruvate <=> Phosphoenolpyruvate. ATP + Pyruvate <=> ADP + Phosphoenolpyruvate (R00200, EC 2.7.1.40). Catalysed by pyruvate kinase: DSCO28_37350, pyk (DSCO28_41960).
  Pyruvate <=> Acetyl-CoA. Pyruvate + CoA + NAD+ <=> Acetyl-CoA + CO2 + NADH + H+ (R00209, EC 1.2.1.104). Catalysed by pyruvate dehydrogenase E1 component: DSCO28_52030; dihydrolipoyl dehydrogenase: lpdA_1 (DSCO28_16760), lpdA-1 (DSCO28_50160), lpdA_2 (DSCO28_52050), DSCO28_63940; pyruvate dehydrogenase E2 component (dihydrolipoyllysine-residue acetyltransferase): acoC (DSCO28_16750), DSCO28_52040.
  Succinate semialdehyde <=> Succinate. Succinate semialdehyde + NAD+ + H2O <=> Succinate + NADH + H+ (R00713, EC 1.2.1.16). Catalysed by succinate-semialdehyde dehydrogenase / glutarate-semialdehyde dehydrogenase: gabD.
  Succinate semialdehyde <=> Succinate. Succinate semialdehyde + NADP+ + H2O <=> Succinate + NADPH + H+ (R00714, EC 1.2.1.16, 1.2.1.79). Catalysed by succinate-semialdehyde dehydrogenase / glutarate-semialdehyde dehydrogenase: gabD.
  (S)-3-Hydroxybutanoyl-CoA <=> Acetoacetyl-CoA. (S)-3-Hydroxybutanoyl-CoA + NADP+ <=> Acetoacetyl-CoA + NADPH + H+ (R01976, EC 1.1.1.157). Catalysed by 3-hydroxybutyryl-CoA dehydrogenase: DSCO28_15390, hbd_1, DSCO28_32490, DSCO28_44050, DSCO28_47470, DSCO28_56280, hbd_2, DSCO28_71520.
  Oxaloacetate <=> Phosphoenolpyruvate. GTP + Oxaloacetate <=> GDP + Phosphoenolpyruvate + CO2 (R00431, EC 4.1.1.32). Catalysed by phosphoenolpyruvate carboxykinase (GTP): DSCO28_40230, DSCO28_65380.
  Oxaloacetate <=> Phosphoenolpyruvate. ITP + Oxaloacetate <=> IDP + Phosphoenolpyruvate + CO2 (R00726, EC 4.1.1.32). Catalysed by phosphoenolpyruvate carboxykinase (GTP): DSCO28_40230, DSCO28_65380.
  L-Glutamate <=> L-Glutamine. 2 L-Glutamate + NADP+ <=> L-Glutamine + 2-Oxoglutarate + NADPH + H+ (R00114, EC 1.4.1.13). Catalysed by glutamate synthase (NADPH) large chain: DSCO28_41240, DSCO28_44500; glutamate synthase (NADPH) small chain: gltD, DSCO28_49390.
  2-Oxoglutarate <=> Succinyl-CoA. 2-Oxoglutarate + CoA + NAD+ <=> Succinyl-CoA + CO2 + NADH + H+ (R08549, EC 1.2.1.105). Catalysed by 2-oxoglutarate dehydrogenase E1 component: sucA (DSCO28_50140); dihydrolipoyl dehydrogenase: lpdA_1, lpdA-1, lpdA_2, DSCO28_63940; 2-oxoglutarate dehydrogenase E2 component (dihydrolipoamide succinyltransferase): sucB (DSCO28_50150).
  L-Glutamate <=> 4-Aminobutanoate. L-Glutamate <=> 4-Aminobutanoate + CO2 (R00261, EC 4.1.1.15). Catalysed by glutamate decarboxylase: DSCO28_17860.
  4-Aminobutanoate <=> Succinate semialdehyde. 4-Aminobutanoate + 2-Oxoglutarate <=> Succinate semialdehyde + L-Glutamate (R01648, EC 2.6.1.19). Catalysed by 4-aminobutyrate aminotransferase / (S)-3-amino-2-methylpropionate transaminase / 5-aminovalerate transaminase: gabT.
  L-Glutamate <=> L-Glutamyl-tRNA(Glu). tRNA(Glu) + L-Glutamate + ATP <=> L-Glutamyl-tRNA(Glu) + Diphosphate + AMP (R05578, EC 6.1.1.17). Catalysed by glutamyl-tRNA synthetase: gltX_1 (DSCO28_22820), gltX_2 (DSCO28_49960).
  L-Glutamyl-tRNA(Glu) <=> (S)-4-Amino-5-oxopentanoate. L-Glutamyl-tRNA(Glu) + NADPH + H+ <=> (S)-4-Amino-5-oxopentanoate + tRNA(Glu) + NADP+ (R04109, EC 1.2.1.70). Catalysed by glutamyl-tRNA reductase: hemA (DSCO28_43200).
  (S)-4-Amino-5-oxopentanoate <=> 5-Aminolevulinate. 5-Aminolevulinate <=> (S)-4-Amino-5-oxopentanoate (R02272, EC 5.4.3.8). Catalysed by glutamate-1-semialdehyde 2,1-aminomutase: hemL (DSCO28_13270), DSCO28_39170, DSCO28_56510.
  5-Aminolevulinate <=> Porphobilinogen. 2 5-Aminolevulinate <=> Porphobilinogen + 2 H2O (R00036, EC 4.2.1.24). Catalysed by porphobilinogen synthase: hemB (DSCO28_04570).
  Porphobilinogen <=> Hydroxymethylbilane. 4 Porphobilinogen + H2O <=> Hydroxymethylbilane + 4 Ammonia (R00084, EC 2.5.1.61). Catalysed by hydroxymethylbilane synthase: hemC (DSCO28_30650).
  Hydroxymethylbilane <=> Uroporphyrinogen III. Hydroxymethylbilane <=> Uroporphyrinogen III + H2O (R03165, EC 4.2.1.75). Catalysed by uroporphyrinogen III methyltransferase / synthase: DSCO28_30640.
  Uroporphyrinogen III <=> Precorrin 2. 2 S-Adenosyl-L-methionine + Uroporphyrinogen III <=> 2 S-Adenosyl-L-homocysteine + Precorrin 2 (R03194, EC 2.1.1.107). Catalysed by uroporphyrinogen III methyltransferase / synthase: DSCO28_30640.
  3-Phospho-D-glycerate <=> 3-Phosphonooxypyruvate. 3-Phospho-D-glycerate + NAD+ <=> 3-Phosphonooxypyruvate + NADH + H+ (R01513, EC 1.1.1.95). Catalysed by D-3-phosphoglycerate dehydrogenase / 2-oxoglutarate reductase: serA_1 (DSCO28_05640), DSCO28_57970, serA_2 (DSCO28_60680).
  D-Glyceraldehyde 3-phosphate <=> 3-Phospho-D-glycerate. D-Glyceraldehyde 3-phosphate + NADP+ + H2O <=> 3-Phospho-D-glycerate + NADPH + H+ (R01058, EC 1.2.1.9). Catalysed by glyceraldehyde-3-phosphate dehydrogenase (NADP+): DSCO28_37370.
  D-Fructose 6-phosphate <=> D-Fructose 1,6-bisphosphate. Diphosphate + D-Fructose 6-phosphate <=> Orthophosphate + D-Fructose 1,6-bisphosphate (R00764, EC 2.7.1.90). Catalysed by diphosphate-dependent phosphofructokinase: DSCO28_05040.
  D-Ribose 5-phosphate <=> 5-Phospho-alpha-D-ribose 1-diphosphate. ATP + D-Ribose 5-phosphate <=> AMP + 5-Phospho-alpha-D-ribose 1-diphosphate (R01049, EC 2.7.6.1). Catalysed by ribose-phosphate pyrophosphokinase: prs (DSCO28_52740), prsA (DSCO28_60710).
  L-Lysine <=> (2R,3R)-3-Methylornithine (R10010, EC 5.4.99.58). Catalysed by methylornithine synthase: DSCO28_05090.
  Glutaryl-CoA <=> Glutaconyl-1-CoA. Glutaryl-CoA + Acceptor <=> Glutaconyl-1-CoA + Reduced acceptor (R05579, EC 1.3.99.32). Catalysed by glutaryl-CoA dehydrogenase (non-decarboxylating): DSCO28_15290, acdB_2 (DSCO28_44640), acdB_3 (DSCO28_67840).
  Glutaconyl-1-CoA <=> Crotonoyl-CoA. Glutaconyl-1-CoA <=> Crotonoyl-CoA + CO2 (R03028, EC 7.2.4.5). Catalysed by glutaconyl-CoA decarboxylase subunit alpha: DSCO28_25370, DSCO28_61390; carboxybiotin decarboxylase: DSCO28_40090.
  D-Lysine <=> 6-Amino-2-oxohexanoate. D-Lysine + 2-Oxo acid <=> 6-Amino-2-oxohexanoate + D-Amino acid (R02851, EC 2.6.1.21). Catalysed by D-alanine transaminase: DSCO28_62360.
  L-Serine <=> O-Acetyl-L-serine. L-Serine + Acetyl-CoA <=> O-Acetyl-L-serine + CoA (R00586, EC 2.3.1.30). Catalysed by serine O-acetyltransferase: DSCO28_24600, cysE (DSCO28_33260).
  Hydrogen sulfide + O-Acetyl-L-serine <=> Acetate + L-Cysteine. O-Acetyl-L-serine + Hydrogen sulfide <=> L-Cysteine + Acetate (R00897, EC 2.5.1.47). Catalysed by cysteine synthase: cysK (DSCO28_24590).
  L-Serine <=> 5,10-Methylenetetrahydromethanopterin. L-Serine + 5,6,7,8-Tetrahydromethanopterin <=> 5,10-Methylenetetrahydromethanopterin + Glycine + H2O (R09099, EC 2.1.2.1). Catalysed by glycine hydroxymethyltransferase: glyA.
  2-Phospho-D-glycerate <=> 3-Phospho-D-glycerate (R01518, EC 5.4.2.11, 5.4.2.12). Catalysed by 2,3-bisphosphoglycerate-dependent phosphoglycerate mutase: DSCO28_37550; 2,3-bisphosphoglycerate-independent phosphoglycerate mutase: gpmI (DSCO28_51790).
  alpha-D-Glucose 6-phosphate <=> beta-D-Fructose 6-phosphate (R02740, EC 5.3.1.9). Catalysed by glucose-6-phosphate isomerase: pgi.
  4-Hydroxybenzoate <=> Phenol. 4-Hydroxybenzoate <=> Phenol + CO2 (R01238, EC 4.1.1.61). Catalysed by flavin prenyltransferase: ubiX_1 (DSCO28_49090), ubiX_2 (DSCO28_53370).
  Formate <=> CO2. Formate + NAD+ <=> H+ + CO2 + NADH (R00519, EC 1.17.1.9). Catalysed by formate dehydrogenase iron-sulfur subunit: DSCO28_57360.
  Formate <=> CO2. Formate + Coenzyme F420 <=> CO2 + Reduced coenzyme F420 (R10797, EC 1.17.98.3). Catalysed by formate dehydrogenase (coenzyme F420) beta subunit: DSCO28_27580, DSCO28_27830, DSCO28_36090; formate dehydrogenase (coenzyme F420) alpha subunit: DSCO28_26720, DSCO28_48980, DSCO28_65560.
  Formylmethanofuran <=> Formate. Formylmethanofuran + H2O <=> Formate + Methanofuran (R08060, EC 1.2.7.12). Catalysed by formylmethanofuran dehydrogenase subunit E: DSCO28_09250, DSCO28_28530.
  Coenzyme F420 <=> Reduced coenzyme F420. Coenzyme F420 + Hydrogen <=> Reduced coenzyme F420 (R03025, EC 1.12.98.1). Catalysed by coenzyme F420 hydrogenase subunit beta: DSCO28_47620.
  L-Aspartate 4-semialdehyde <=> (2S,4S)-4-Hydroxy-2,3,4,5-tetrahydrodipicolinate. L-Aspartate 4-semialdehyde + Pyruvate <=> (2S,4S)-4-Hydroxy-2,3,4,5-tetrahydrodipicolinate + H2O (R10147, EC 4.3.3.7). Catalysed by 4-hydroxy-tetrahydrodipicolinate synthase: dapA (DSCO28_40910).
  3-Hydroxypimeloyl-CoA <=> 3-Oxopimeloyl-CoA. 3-Hydroxypimeloyl-CoA + NAD+ <=> 3-Oxopimeloyl-CoA + NADH + H+ (R05305, EC 1.1.1.35). Catalysed by 3-hydroxyacyl-CoA dehydrogenase: DSCO28_48470.
  3-Oxopimeloyl-CoA <=> Glutaryl-CoA. 3-Oxopimeloyl-CoA + CoA <=> Glutaryl-CoA + Acetyl-CoA (R05586, EC 2.3.1.16). Catalysed by acetyl-CoA acyltransferase: DSCO28_48460.
  Xanthine <=> Urate. Xanthine + NAD+ + H2O <=> Urate + NADH + H+ (R02103, EC 1.17.1.4). Catalysed by xanthine dehydrogenase YagS FAD-binding subunit: DSCO28_26310, DSCO28_59090; xanthine dehydrogenase small subunit: xdhA (DSCO28_56260); xanthine dehydrogenase large subunit: DSCO28_56270.
  Urea <=> HCO3- + Ammonia. Urea + 2 H2O <=> HCO3- + 2 Ammonia (R13420, EC 3.5.1.5). Catalysed by urease subunit alpha: ureC (DSCO28_32920); urease subunit beta: ureB (DSCO28_32910); urease subunit gamma: ureA (DSCO28_32900).
  Ammonia <=> L-Glutamine. ATP + L-Glutamate + Ammonia <=> ADP + Orthophosphate + L-Glutamine (R00253, EC 6.3.1.2). Catalysed by glutamine synthetase: glnA (DSCO28_49070).
  Acrylic acid <=> Propenoyl-CoA. Acetyl-CoA + Acrylic acid <=> Acetate + Propenoyl-CoA (R05509, EC 2.8.3.12). Catalysed by glutaconate CoA-transferase, subunit B: DSCO28_17840, DSCO28_22600.
  3'-Phosphoadenylyl sulfate <=> Adenylyl sulfate. 3'-Phosphoadenylyl sulfate + H2O <=> Adenylyl sulfate + Orthophosphate (R00508, EC 3.1.3.7). Catalysed by 3'(2'), 5'-bisphosphate nucleotidase: DSCO28_51600; bifunctional oligoribonuclease and PAP phosphatase NrnA: DSCO28_57150.
  Methanethiol <=> Dimethyl sulfide. S-Adenosyl-L-methionine + Methanethiol <=> S-Adenosyl-L-homocysteine + Dimethyl sulfide (R11546, EC 2.1.1.334). Catalysed by methanethiol S-methyltransferase: DSCO28_56870.
  Nitrogen <=> Ammonia. 16 ATP + Nitrogen + 8 Reduced ferredoxin + 8 H+ + 16 H2O <=> 16 Orthophosphate + 16 ADP + 8 Oxidized ferredoxin + 2 Ammonia + Hydrogen (R05185, EC 1.18.6.1). Catalysed by nitrogenase molybdenum-iron protein alpha chain: nifD; nitrogenase iron protein NifH: DSCO28_25280, nifH; nitrogenase molybdenum-iron protein beta chain: nifK.
  Thiosulfate <=> Sulfite. Thiosulfate + Cyanide ion <=> Sulfite + Thiocyanate (R01931, EC 2.8.1.1). Catalysed by thiosulfate/3-mercaptopyruvate sulfurtransferase: DSCO28_37410, DSCO28_55620, DSCO28_55630.
  Thiosulfate <=> Hydrogen sulfide. Thiosulfate + Menaquinol <=> Sulfite + Hydrogen sulfide + Menaquinone (R10149, EC 1.8.5.5). Catalysed by thiosulfate reductase / polysulfide reductase chain A: DSCO28_04200, DSCO28_16650, DSCO28_54490.
  Thiosulfate <=> Tetrathionate. Tetrathionate + 2 e- <=> 2 Thiosulfate (R10150). Catalysed by tetrathionate reductase subunit B: ttrB (DSCO28_30850).
  Carbamoyl phosphate <=> Ammonia + CO2. ATP + Ammonia + HCO3- <=> ADP + Carbamoyl phosphate + H2O (R00150, EC 2.7.2.2). Catalysed by carbamate kinase: cpkA (DSCO28_21040).
  D-Glucose 1-phosphate <=> UDP-glucose. UTP + D-Glucose 1-phosphate <=> Diphosphate + UDP-glucose (R00289, EC 2.7.7.9). Catalysed by UTP--glucose-1-phosphate uridylyltransferase: DSCO28_39770.
  UDP-glucose <=> UDP-glucuronate. UDP-glucose + H2O + 2 NAD+ <=> UDP-glucuronate + 2 NADH + 2 H+ (R00286, EC 1.1.1.22). Catalysed by UDPglucose 6-dehydrogenase: ugd (DSCO28_19160).
  Trithionate <=> HSO3-. Trithionate + HO- + NAD+ + 2 H2O <=> 3 HSO3- + NADH + H+ (R00295, EC 1.8.1.22). Catalysed by dissimilatory sulfite reductase alpha subunit: dsvA; dissimilatory sulfite reductase beta subunit: dsvB.
  O-Phospho-L-serine <=> L-Serine. O-Phospho-L-serine + H2O <=> L-Serine + Orthophosphate (R00582, EC 3.1.3.3). Catalysed by phosphoserine / homoserine phosphotransferase: thrH (DSCO28_30470).
  Ethanol <=> Acetaldehyde. Ethanol + NAD+ <=> Acetaldehyde + NADH + H+ (R00754, EC 1.1.1.1). Catalysed by alcohol dehydrogenase, propanol-preferring: DSCO28_52770; alcohol dehydrogenase: DSCO28_62930.
  D-Fructose 1-phosphate <=> Glycerone phosphate. D-Fructose 1-phosphate <=> Glycerone phosphate + D-Glyceraldehyde (R02568, EC 4.1.2.13). Catalysed by fructose-bisphosphate aldolase, class II: DSCO28_11820, fbaA_2.
  D-Glucose 1-phosphate <=> alpha-D-Glucose 6-phosphate (R00959, EC 5.4.2.2). Catalysed by phosphoglucomutase: pgm (DSCO28_22690), pmm (DSCO28_53890).
  Benzoyl phosphate <=> Benzoate. Benzoyl phosphate + H2O <=> Benzoate + Orthophosphate (R01421, EC 3.6.1.7). Catalysed by acylphosphatase: DSCO28_19390.
  Pyridoxamine <=> Pyridoxal. Pyridoxamine + H2O + Oxygen <=> Pyridoxal + Ammonia + Hydrogen peroxide (R01710, EC 1.4.3.5). Catalysed by pyridoxamine 5'-phosphate oxidase: DSCO28_51370.
  Pyridoxine <=> Pyridoxal. Pyridoxine + Oxygen <=> Pyridoxal + Hydrogen peroxide (R01711, EC 1.4.3.5). Catalysed by pyridoxamine 5'-phosphate oxidase: DSCO28_51370.
  L-Homoserine <=> O-Phospho-L-homoserine. ATP + L-Homoserine <=> ADP + O-Phospho-L-homoserine (R01771, EC 2.7.1.39). Catalysed by phosphoserine / homoserine phosphotransferase: thrH.
  O-Phospho-L-homoserine <=> L-Threonine. O-Phospho-L-homoserine + H2O <=> L-Threonine + Orthophosphate (R01466, EC 4.2.3.1). Catalysed by threonine synthase: thrC_1 (DSCO28_35110), thrC_2 (DSCO28_65470).
  L-Threonine <=> Glycine. L-Threonine <=> Glycine + Acetaldehyde (R00751, EC 4.1.2.48). Catalysed by threonine aldolase: ltaA (DSCO28_35340).
  L-Homoserine <=> L-Aspartate 4-semialdehyde. L-Homoserine + NAD+ <=> L-Aspartate 4-semialdehyde + NADH + H+ (R01773, EC 1.1.1.3). Catalysed by homoserine dehydrogenase: hom (DSCO28_30480).
  L-Homoserine <=> L-Aspartate 4-semialdehyde. L-Homoserine + NADP+ <=> L-Aspartate 4-semialdehyde + NADPH + H+ (R01775, EC 1.1.1.3). Catalysed by homoserine dehydrogenase: hom.
  L-Rhamnose <=> L-Rhamnulose (R02437, EC 5.3.1.14). Catalysed by L-rhamnose isomerase: rhaA (DSCO28_61500).
  L-Rhamnulose <=> L-Rhamnulose 1-phosphate. ATP + L-Rhamnulose <=> ADP + L-Rhamnulose 1-phosphate (R03014, EC 2.7.1.5). Catalysed by rhamnulokinase: rhaB (DSCO28_61490).
  L-Rhamnulose 1-phosphate <=> (S)-Lactaldehyde + Glycerone phosphate. L-Rhamnulose 1-phosphate <=> Glycerone phosphate + (S)-Lactaldehyde (R02263, EC 4.1.2.19). Catalysed by rhamnulose-1-phosphate aldolase: rhaD (DSCO28_61510).
  LL-2,6-Diaminoheptanedioate <=> meso-2,6-Diaminoheptanedioate (R02735, EC 5.1.1.7). Catalysed by diaminopimelate epimerase: dapF (DSCO28_23100).
  meso-2,6-Diaminoheptanedioate <=> L-Lysine. meso-2,6-Diaminoheptanedioate <=> L-Lysine + CO2 (R00451, EC 4.1.1.20). Catalysed by diaminopimelate decarboxylase: DSCO28_04320, lysA-1 (DSCO28_46920), DSCO28_58900.
  2-Carboxy-2,5-dihydro-5-oxofuran-2-acetate <=> 2-Oxo-2,3-dihydrofuran-5-acetate. 2-Carboxy-2,5-dihydro-5-oxofuran-2-acetate <=> 2-Oxo-2,3-dihydrofuran-5-acetate + CO2 (R03470, EC 4.1.1.44). Catalysed by 4-carboxymuconolactone decarboxylase: DSCO28_61380.
  D-Allose 6-phosphate <=> D-Allulose 6-phosphate (R09030, EC 5.3.1.6). Catalysed by ribose 5-phosphate isomerase B: rpiB.
  3-Hydroxy-3-(4-methylpent-3-en-1-yl)glutaryl-CoA <=> 7-Methyl-3-oxo-6-octenoyl-CoA. 3-Hydroxy-3-(4-methylpent-3-en-1-yl)glutaryl-CoA <=> 7-Methyl-3-oxo-6-octenoyl-CoA + Acetate (R08090, EC 4.1.3.4). Catalysed by hydroxymethylglutaryl-CoA lyase: DSCO28_26000, DSCO28_46080, DSCO28_50240.
  7-Methyl-3-oxo-6-octenoyl-CoA <=> 5-Methylhex-4-enoyl-CoA + Acetyl-CoA. 7-Methyl-3-oxo-6-octenoyl-CoA + CoA <=> 5-Methylhex-4-enoyl-CoA + Acetyl-CoA (R08091, EC 2.3.1.16). Catalysed by acetyl-CoA acyltransferase: DSCO28_48460.
  5-Methyl-3-oxo-4-hexenoyl-CoA <=> 3-Methylcrotonyl-CoA. 5-Methyl-3-oxo-4-hexenoyl-CoA + CoA <=> 3-Methylcrotonyl-CoA + Acetyl-CoA (R08095, EC 2.3.1.16). Catalysed by acetyl-CoA acyltransferase: DSCO28_48460.
  O-Phospho-L-serine <=> 3-Phosphonooxypyruvate. O-Phospho-L-serine + 2-Oxoglutarate <=> 3-Phosphonooxypyruvate + L-Glutamate (R04173, EC 2.6.1.52). Catalysed by phosphoserine aminotransferase: serC (DSCO28_35370).
  2,3,4,5-Tetrahydrodipicolinate <=> (2S,4S)-4-Hydroxy-2,3,4,5-tetrahydrodipicolinate. 2,3,4,5-Tetrahydrodipicolinate + NAD+ + H2O <=> (2S,4S)-4-Hydroxy-2,3,4,5-tetrahydrodipicolinate + NADH + H+ (R04198, EC 1.17.1.8). Catalysed by 4-hydroxy-tetrahydrodipicolinate reductase: dapB (DSCO28_01080).
  2,3,4,5-Tetrahydrodipicolinate <=> (2S,4S)-4-Hydroxy-2,3,4,5-tetrahydrodipicolinate. 2,3,4,5-Tetrahydrodipicolinate + NADP+ + H2O <=> (2S,4S)-4-Hydroxy-2,3,4,5-tetrahydrodipicolinate + NADPH + H+ (R04199, EC 1.17.1.8). Catalysed by 4-hydroxy-tetrahydrodipicolinate reductase: dapB.
  N-Succinyl-LL-2,6-diaminoheptanedioate <=> N-Succinyl-2-L-amino-6-oxoheptanedioate. N-Succinyl-LL-2,6-diaminoheptanedioate + 2-Oxoglutarate <=> N-Succinyl-2-L-amino-6-oxoheptanedioate + L-Glutamate (R04475, EC 2.6.1.17). Catalysed by acetylornithine/N-succinyldiaminopimelate aminotransferase: argD (DSCO28_23140).
  Chloroacetaldehyde <=> Chloroacetic acid. Chloroacetaldehyde + NAD+ + H2O <=> Chloroacetic acid + NADH + H+ (R05286, EC 1.2.1.3). Catalysed by aldehyde dehydrogenase (NAD+): DSCO28_43750.
  trans-3-Chloro-2-propene-1-ol <=> trans-3-Chloroallyl aldehyde. trans-3-Chloro-2-propene-1-ol + NAD+ <=> trans-3-Chloroallyl aldehyde + NADH + H+ (R05233, EC 1.1.1.1). Catalysed by alcohol dehydrogenase, propanol-preferring: DSCO28_52770; alcohol dehydrogenase: DSCO28_62930.
  trans-3-Chloroallyl aldehyde <=> trans-3-Chloroacrylic acid. trans-3-Chloroallyl aldehyde + H2O <=> trans-3-Chloroacrylic acid + 2 H+ (R05237, EC 1.2.1.3). Catalysed by aldehyde dehydrogenase (NAD+): DSCO28_43750.
  cis-3-Chloro-2-propene-1-ol <=> cis-3-Chloroallyl aldehyde. cis-3-Chloro-2-propene-1-ol + NAD+ <=> cis-3-Chloroallyl aldehyde + NADH + H+ (R05234, EC 1.1.1.1). Catalysed by alcohol dehydrogenase, propanol-preferring: DSCO28_52770; alcohol dehydrogenase: DSCO28_62930.
  cis-3-Chloroallyl aldehyde <=> cis-3-Chloroacrylic acid. cis-3-Chloroallyl aldehyde + H2O <=> cis-3-Chloroacrylic acid + 2 H+ (R05238, EC 1.2.1.3). Catalysed by aldehyde dehydrogenase (NAD+): DSCO28_43750.
  Benzoylacetyl-CoA <=> Benzoyl-CoA. Benzoylacetyl-CoA + CoA <=> Benzoyl-CoA + Acetyl-CoA (R05506, EC 2.3.1.16). Catalysed by acetyl-CoA acyltransferase: DSCO28_48460.
  Lactoyl-CoA <=> (S)-Lactate. Lactoyl-CoA + Acetate <=> (S)-Lactate + Acetyl-CoA (R05508, EC 2.8.3.1). Catalysed by propionate CoA-transferase: DSCO28_32290, DSCO28_65180.
  1-Hydroxymethylnaphthalene <=> 1-Naphthaldehyde. 1-Hydroxymethylnaphthalene + NAD+ <=> 1-Naphthaldehyde + NADH + H+ (R06917, EC 1.1.1.1). Catalysed by alcohol dehydrogenase, propanol-preferring: DSCO28_52770; alcohol dehydrogenase: DSCO28_62930.
  (2-Naphthyl)methanol <=> 2-Naphthaldehyde. (2-Naphthyl)methanol + NAD+ <=> 2-Naphthaldehyde + NADH + H+ (R06927, EC 1.1.1.1). Catalysed by alcohol dehydrogenase, propanol-preferring: DSCO28_52770; alcohol dehydrogenase: DSCO28_62930.
  2,4-Diamino-6-nitrotoluene <=> 2,4-Diamino-6-hydroxylaminotoluene (R08034, EC 1.12.99.6, 1.2.7.4). Catalysed by anaerobic carbon-monoxide dehydrogenase iron sulfur subunit: DSCO28_32370, DSCO28_42680, cooF; anaerobic carbon-monoxide dehydrogenase catalytic subunit: cooS_1, cooS_2, DSCO28_44770, cooS_3; uptake hydrogenase small subunit: DSCO28_68920.
  2,4-Diamino-6-hydroxylaminotoluene <=> 2,4,6-Triaminotoluene (R08035, EC 1.8.1.22). Catalysed by dissimilatory sulfite reductase alpha subunit: dsvA; dissimilatory sulfite reductase beta subunit: dsvB.
  Links (R)-(+)-Citronellal and Citronellate. (R)-(+)-Citronellal + NAD+ + H2O <=> Citronellate + NADH + H+ (R08087, EC 1.2.1.-). Catalysed by citronellol/citronellal dehydrogenase: DSCO28_54090.
  Links (S)-(-)-Citronellal and Citronellate. (S)-(-)-Citronellal + NAD+ + H2O <=> Citronellate + NADH + H+ (R08096, EC 1.2.1.-). Catalysed by citronellol/citronellal dehydrogenase: DSCO28_54090.
  Gallate <=> 1,2,3-Trihydroxybenzene. Gallate <=> 1,2,3-Trihydroxybenzene + CO2 (R03247, EC 4.1.1.59). Catalysed by gallate decarboxylase subunit C: DSCO28_49100.
  Links beta-Citronellol and (R)-(+)-Citronellal. beta-Citronellol + NAD+ <=> (R)-(+)-Citronellal + NADH + H+ (R10125, EC 1.1.1.-). Catalysed by citronellol/citronellal dehydrogenase: DSCO28_54090.
  Links (-)-Citronellol and (S)-(-)-Citronellal. (-)-Citronellol + NAD+ <=> (S)-(-)-Citronellal + NADH + H+ (R10126, EC 1.1.1.-). Catalysed by citronellol/citronellal dehydrogenase: DSCO28_54090.
  3,24-Dioxocholest-4-en-26-oyl-CoA <=> 3-Oxochol-4-en-24-oyl-CoA. 3,24-Dioxocholest-4-en-26-oyl-CoA + CoA <=> 3-Oxochol-4-en-24-oyl-CoA + Propanoyl-CoA (R13467, EC 2.3.1.16). Catalysed by acetyl-CoA acyltransferase: DSCO28_48460.
  3,22-Dioxochol-4-en-24-oyl-CoA <=> 3-Oxopregnene-20-carboxyl-CoA. 3,22-Dioxochol-4-en-24-oyl-CoA + CoA <=> 3-Oxopregnene-20-carboxyl-CoA + Acetyl-CoA (R13471, EC 2.3.1.16). Catalysed by acetyl-CoA acyltransferase: DSCO28_48460.
  3-[(3aS,4S,5R,7aS)-5-Hydroxy-7a-methyl-1-oxooctahydro-1H-inden-4-yl]-3-oxopropanoyl-CoA <=> (3aS,4S,5R,7aS)-5-Hydroxy-7a-methyl-1-oxooctahydro-1H-indene-4-carboxyl-CoA + Acetyl-CoA. 3-[(3aS,4S,5R,7aS)-5-Hydroxy-7a-methyl-1-oxooctahydro-1H-inden-4-yl]-3-oxopropanoyl-CoA + CoA <=> (3aS,4S,5R,7aS)-5-Hydroxy-7a-methyl-1-oxooctahydro-1H-indene-4-carboxyl-CoA + Acetyl-CoA (R13479, EC 2.3.1.16). Catalysed by acetyl-CoA acyltransferase: DSCO28_48460.
  9-Carboxy-6-methyl-3,7-dioxononanoyl-CoA <=> 7-Carboxy-4-methyl-5-oxoheptanoyl-CoA. 9-Carboxy-6-methyl-3,7-dioxononanoyl-CoA + CoA <=> 7-Carboxy-4-methyl-5-oxoheptanoyl-CoA + Acetyl-CoA (R13483, EC 2.3.1.16). Catalysed by acetyl-CoA acyltransferase: DSCO28_48460.

[Other genes on the map]
  DSCO28_13080: hypothetical protein [K26933; EC 4.2.99.25]
  DSCO28_19990: cupin [K26933; EC 4.2.99.25]
  DSCO28_00210: hypothetical protein [K29040; EC 4.1.99.11]
  DSCO28_65250: hypothetical protein [K29040; EC 4.1.99.11]
  DSCO28_00230: hypothetical protein [K29041; EC 4.1.99.11]
  DSCO28_65230: hypothetical protein [K29041; EC 4.1.99.11]

[Modules complete in this genome]
  Toluene degradation, anaerobic, toluene => benzoyl-CoA (M00418)
  Reductive acetyl-CoA pathway (Wood-Ljungdahl pathway) (M00377)
  Pentose phosphate pathway, non-oxidative phase, fructose-6P => ribose-5P (M00007)
  Dissimilatory sulfate reduction, sulfate => H2S (M00596)
  Nitrogen fixation, nitrogen => ammonia (M00175)

[Related pathways]
  Glycolysis / Gluconeogenesis; Citrate cycle (TCA cycle); Pentose phosphate pathway; Fructose and mannose metabolism; Ascorbate and aldarate metabolism; Purine metabolism; Glycine, serine and threonine metabolism; Lysine biosynthesis; Lysine degradation; Tyrosine metabolism; Phenylalanine metabolism; Benzoate degradation; Inositol phosphate metabolism; Pyruvate metabolism; Toluene degradation; Chloroalkane and chloroalkene degradation; Naphthalene degradation; Aminobenzoate degradation; Glyoxylate and dicarboxylate metabolism; Nitrotoluene degradation; Styrene degradation; Methane metabolism; Carbon fixation by Calvin cycle; Other carbon fixation pathways; Vitamin B6 metabolism; Nicotinate and nicotinamide metabolism; Limonene degradation; Pinene, camphor and geraniol degradation; Nitrogen metabolism; Sulfur metabolism
